Pathway: Biosynthesis of secondary metabolites - Enterococcus faecalis OG1RF (part 1 of 2)
KEGG pathway efi01110
Organism: Enterococcus faecalis OG1RF (Prokaryotes > Bacteria > Bacilli > Enterococcus)
Genes are placed on KEGG's reference pathway by orthology. The organism may not use every step.
Class: Pathway map

[Threonine biosynthesis, aspartate => homoserine => threonine (module M00018, complete in this genome)]
1) L-Aspartate <=> 4-Phospho-L-aspartate. ATP + L-Aspartate <=> ADP + 4-Phospho-L-aspartate (R00480, EC 2.7.2.4). Catalysed by aspartate kinase: lysC (OG1RF_10255).
2) 4-Phospho-L-aspartate <=> L-Aspartate 4-semialdehyde. L-Aspartate 4-semialdehyde + Orthophosphate + NADP+ <=> 4-Phospho-L-aspartate + NADPH + H+ (R02291, EC 1.2.1.11). Catalysed by aspartate-semialdehyde dehydrogenase: asd (OG1RF_10955).
3) L-Aspartate 4-semialdehyde <=> L-Homoserine. L-Homoserine + NAD+ <=> L-Aspartate 4-semialdehyde + NADH + H+ (R01773, EC 1.1.1.3). Catalysed by homoserine dehydrogenase: hom (OG1RF_11853). Alternatively: L-Homoserine + NADP+ <=> L-Aspartate 4-semialdehyde + NADPH + H+ (R01775, EC 1.1.1.3). Catalysed by homoserine dehydrogenase: hom.
4) L-Homoserine <=> O-Phospho-L-homoserine. ATP + L-Homoserine <=> ADP + O-Phospho-L-homoserine (R01771, EC 2.7.1.39). Catalysed by homoserine kinase: thrB (OG1RF_11851).
5) O-Phospho-L-homoserine <=> L-Threonine. O-Phospho-L-homoserine + H2O <=> L-Threonine + Orthophosphate (R01466, EC 4.2.3.1). Catalysed by threonine synthase: thrC (OG1RF_11852).

[dTDP-L-Rha biosynthesis, Glc-1P => dTDP-L-Rha (module M00793, complete in this genome)]
1) D-Glucose 1-phosphate <=> dTDP-glucose. dTTP + D-Glucose 1-phosphate <=> Diphosphate + dTDP-glucose (R02328, EC 2.7.7.24). Catalysed by glucose-1-phosphate thymidylyltransferase: rmlA (OG1RF_11734).
2) dTDP-glucose <=> dTDP-4-oxo-6-deoxy-D-glucose. dTDP-glucose <=> dTDP-4-oxo-6-deoxy-D-glucose + H2O (R06513, EC 4.2.1.46). Catalysed by dTDP-glucose 4,6-dehydratase: rmlB (OG1RF_11732).
3) dTDP-4-oxo-6-deoxy-D-glucose <=> dTDP-4-dehydro-beta-L-rhamnose (R06514, EC 5.1.3.13). Catalysed by dTDP-4-dehydrorhamnose 3,5-epimerase: rfbC (OG1RF_11733).
4) dTDP-4-dehydro-beta-L-rhamnose <=> dTDP-L-rhamnose. dTDP-L-rhamnose + NADP+ <=> dTDP-4-dehydro-beta-L-rhamnose + NADPH + H+ (R02777, EC 1.1.1.133). Catalysed by dTDP-4-dehydrorhamnose reductase: rfbD (OG1RF_11731).

[C10-C20 isoprenoid biosynthesis, bacteria (module M00364, complete in this genome)]
1) Dimethylallyl diphosphate + Isopentenyl diphosphate <=> Geranyl diphosphate. Dimethylallyl diphosphate + Isopentenyl diphosphate <=> Diphosphate + Geranyl diphosphate (R01658, EC 2.5.1.1). Catalysed by geranylgeranyl diphosphate synthase, type II: ispA (OG1RF_10715).
2) Geranyl diphosphate + Isopentenyl diphosphate <=> trans,trans-Farnesyl diphosphate. Geranyl diphosphate + Isopentenyl diphosphate <=> Diphosphate + trans,trans-Farnesyl diphosphate (R02003, EC 2.5.1.10). Catalysed by geranylgeranyl diphosphate synthase, type II: ispA.
3) trans,trans-Farnesyl diphosphate + Isopentenyl diphosphate <=> Geranylgeranyl diphosphate. trans,trans-Farnesyl diphosphate + Isopentenyl diphosphate <=> Diphosphate + Geranylgeranyl diphosphate (R02061, EC 2.5.1.29). Catalysed by geranylgeranyl diphosphate synthase, type II: ispA.

[Cysteine biosynthesis, serine => cysteine (module M00021, complete in this genome)]
1) L-Serine <=> O-Acetyl-L-serine. L-Serine + Acetyl-CoA <=> O-Acetyl-L-serine + CoA (R00586, EC 2.3.1.30). Catalysed by serine O-acetyltransferase: cysE (OG1RF_10043).
2) O-Acetyl-L-serine + Hydrogen sulfide <=> L-Cysteine. O-Acetyl-L-serine + Hydrogen sulfide <=> L-Cysteine + Acetate (R00897, EC 2.5.1.47). Catalysed by cysteine synthase: srpG (OG1RF_10232), srpG2 (OG1RF_11303).

[Menaquinone biosynthesis, chorismate (+ polyprenyl-PP) => menaquinol (module M00116, partly present)]
1) Chorismate <=> Isochorismate (R01717, EC 5.4.4.2). Catalysed by menaquinone-specific isochorismate synthase: menF (OG1RF_10332).
2) Isochorismate <=> 2-Succinyl-5-enolpyruvyl-6-hydroxy-3-cyclohexene-1-carboxylate. Isochorismate + 2-Oxoglutarate <=> 2-Succinyl-5-enolpyruvyl-6-hydroxy-3-cyclohexene-1-carboxylate + CO2 (R08165, EC 2.2.1.9). Catalysed by 2-succinyl-5-enolpyruvyl-6-hydroxy-3-cyclohexene-1-carboxylate synthase: menD (OG1RF_10333).
3) 2-Succinyl-5-enolpyruvyl-6-hydroxy-3-cyclohexene-1-carboxylate <=> (1R,6R)-6-Hydroxy-2-succinylcyclohexa-2,4-diene-1-carboxylate. 2-Succinyl-5-enolpyruvyl-6-hydroxy-3-cyclohexene-1-carboxylate <=> (1R,6R)-6-Hydroxy-2-succinylcyclohexa-2,4-diene-1-carboxylate + Pyruvate (R08166, EC 4.2.99.20). Catalysed by 2-succinyl-6-hydroxy-2,4-cyclohexadiene-1-carboxylate synthase: menH (OG1RF_10334).
4) (1R,6R)-6-Hydroxy-2-succinylcyclohexa-2,4-diene-1-carboxylate <=> 2-Succinylbenzoate. 2-Succinylbenzoate + H2O <=> (1R,6R)-6-Hydroxy-2-succinylcyclohexa-2,4-diene-1-carboxylate (R04031, EC 4.2.1.113). Catalysed by o-succinylbenzoate synthase: menC (OG1RF_10335).
5) 2-Succinylbenzoate <=> 2-Succinylbenzoyl-CoA. ATP + 2-Succinylbenzoate + CoA <=> AMP + Diphosphate + 2-Succinylbenzoyl-CoA (R04030, EC 6.2.1.26). Catalysed by o-succinylbenzoate---CoA ligase: menE (OG1RF_10331).
6) 2-Succinylbenzoyl-CoA <=> 1,4-Dihydroxy-2-naphthoyl-CoA. 2-Succinylbenzoyl-CoA <=> 1,4-Dihydroxy-2-naphthoyl-CoA + H2O (R07263, EC 4.1.3.36). Catalysed by naphthoate synthase: menB (OG1RF_10330).
7) 1,4-Dihydroxy-2-naphthoyl-CoA <=> 1,4-Dihydroxy-2-naphthoate. 1,4-Dihydroxy-2-naphthoyl-CoA + H2O <=> 1,4-Dihydroxy-2-naphthoate + CoA (R07262, EC 3.1.2.28). Catalysed by 1,4-dihydroxy-2-naphthoyl-CoA hydrolase: OG1RF_10329.
8) 1,4-Dihydroxy-2-naphthoate + all-trans-Polyprenyl diphosphate <=> Demethylmenaquinol. all-trans-Polyprenyl diphosphate + 1,4-Dihydroxy-2-naphthoate <=> Demethylmenaquinol + Diphosphate + CO2 (R10757, EC 2.5.1.74). Catalysed by 1,4-dihydroxy-2-naphthoate polyprenyltransferase: ubiA (OG1RF_11661).
9) Demethylmenaquinol <=> Menaquinol. Reaction R09736. No gene is listed for this step.

[Lysine biosynthesis, DAP aminotransferase pathway, aspartate => lysine (module M00527, partly present)]
1) L-Aspartate <=> 4-Phospho-L-aspartate. Reaction R00480 (lysC), as in step 1 of module M00018.
2) 4-Phospho-L-aspartate <=> L-Aspartate 4-semialdehyde. Reaction R02291 (asd), as in step 2 of module M00018.
3) L-Aspartate 4-semialdehyde <=> (2S,4S)-4-Hydroxy-2,3,4,5-tetrahydrodipicolinate. L-Aspartate 4-semialdehyde + Pyruvate <=> (2S,4S)-4-Hydroxy-2,3,4,5-tetrahydrodipicolinate + H2O (R10147, EC 4.3.3.7). Catalysed by 4-hydroxy-tetrahydrodipicolinate synthase: dapA (OG1RF_10956).
4) (2S,4S)-4-Hydroxy-2,3,4,5-tetrahydrodipicolinate <=> 2,3,4,5-Tetrahydrodipicolinate. 2,3,4,5-Tetrahydrodipicolinate + NAD+ + H2O <=> (2S,4S)-4-Hydroxy-2,3,4,5-tetrahydrodipicolinate + NADH + H+ (R04198, EC 1.17.1.8). Catalysed by 4-hydroxy-tetrahydrodipicolinate reductase: dapB (OG1RF_11275). Alternatively: 2,3,4,5-Tetrahydrodipicolinate + NADP+ + H2O <=> (2S,4S)-4-Hydroxy-2,3,4,5-tetrahydrodipicolinate + NADPH + H+ (R04199, EC 1.17.1.8). Catalysed by 4-hydroxy-tetrahydrodipicolinate reductase: dapB.
5) 2,3,4,5-Tetrahydrodipicolinate <=> LL-2,6-Diaminoheptanedioate. Reaction R07613. No gene is listed for this step.
6) LL-2,6-Diaminoheptanedioate <=> meso-2,6-Diaminoheptanedioate (R02735, EC 5.1.1.7). Catalysed by diaminopimelate epimerase: dapF (OG1RF_10349).
7) meso-2,6-Diaminoheptanedioate <=> L-Lysine. meso-2,6-Diaminoheptanedioate <=> L-Lysine + CO2 (R00451, EC 4.1.1.20). Catalysed by diaminopimelate decarboxylase: lysA (OG1RF_11221).

[Shikimate pathway, phosphoenolpyruvate + erythrose-4P => chorismate (module M00022, partly present)]
1) Phosphoenolpyruvate + D-Erythrose 4-phosphate <=> 2-Dehydro-3-deoxy-D-arabino-heptonate 7-phosphate. Phosphoenolpyruvate + D-Erythrose 4-phosphate + H2O <=> 2-Dehydro-3-deoxy-D-arabino-heptonate 7-phosphate + Orthophosphate (R01826, EC 2.5.1.54). Catalysed by 3-deoxy-7-phosphoheptulonate synthase: aroF (OG1RF_11281).
2) 2-Dehydro-3-deoxy-D-arabino-heptonate 7-phosphate <=> 3-Dehydroquinate. 2-Dehydro-3-deoxy-D-arabino-heptonate 7-phosphate <=> 3-Dehydroquinate + Orthophosphate (R03083, EC 4.2.3.4). Catalysed by 3-dehydroquinate synthase: aroB (OG1RF_11282).
3) 3-Dehydroquinate <=> 3-Dehydroshikimate. 3-Dehydroquinate <=> 3-Dehydroshikimate + H2O (R03084, EC 4.2.1.10). Catalysed by 3-dehydroquinate dehydratase I: aroD (OG1RF_11441).
4) 3-Dehydroshikimate <=> Shikimate. Reaction R02413. No gene is listed for this step.
5) Shikimate <=> Shikimate 3-phosphate. ATP + Shikimate <=> ADP + Shikimate 3-phosphate (R02412, EC 2.7.1.71). Catalysed by shikimate kinase: aroK (OG1RF_11286).
6) Shikimate 3-phosphate <=> 5-O-(1-Carboxyvinyl)-3-phosphoshikimate. Phosphoenolpyruvate + Shikimate 3-phosphate <=> Orthophosphate + 5-O-(1-Carboxyvinyl)-3-phosphoshikimate (R03460, EC 2.5.1.19). Catalysed by 3-phosphoshikimate 1-carboxyvinyltransferase: aroA (OG1RF_11285).
7) 5-O-(1-Carboxyvinyl)-3-phosphoshikimate <=> Chorismate. 5-O-(1-Carboxyvinyl)-3-phosphoshikimate <=> Chorismate + Orthophosphate (R01714, EC 4.2.3.5). Catalysed by chorismate synthase: aroC (OG1RF_11283).

[C5 isoprenoid biosynthesis, mevalonate pathway (module M00095, partly present)]
1) Acetyl-CoA <=> Acetoacetyl-CoA. Reaction R00238. No gene is listed for this step.
2) Acetoacetyl-CoA + Acetyl-CoA <=> (S)-3-Hydroxy-3-methylglutaryl-CoA. (S)-3-Hydroxy-3-methylglutaryl-CoA + CoA <=> Acetyl-CoA + H2O + Acetoacetyl-CoA (R01978, EC 2.3.3.10). Catalysed by hydroxymethylglutaryl-CoA synthase: OG1RF_11151.
3) (S)-3-Hydroxy-3-methylglutaryl-CoA <=> (R)-Mevalonate. Reaction R02082. No gene is listed for this step.
4) (R)-Mevalonate <=> (R)-5-Phosphomevalonate. ATP + (R)-Mevalonate <=> ADP + (R)-5-Phosphomevalonate (R02245, EC 2.7.1.36). Catalysed by mevalonate kinase: mvk (OG1RF_10631).
5) (R)-5-Phosphomevalonate <=> (R)-5-Diphosphomevalonate. ATP + (R)-5-Phosphomevalonate <=> ADP + (R)-5-Diphosphomevalonate (R03245, EC 2.7.4.2). Catalysed by phosphomevalonate kinase: OG1RF_10629.
6) (R)-5-Diphosphomevalonate <=> Isopentenyl diphosphate. ATP + (R)-5-Diphosphomevalonate <=> ADP + Orthophosphate + Isopentenyl diphosphate + CO2 (R01121, EC 4.1.1.33). Catalysed by diphosphomevalonate decarboxylase: mvd (OG1RF_10630).
7) Isopentenyl diphosphate <=> Dimethylallyl diphosphate (R01123, EC 5.3.3.2). Catalysed by isopentenyl-diphosphate Delta-isomerase: fni (OG1RF_10628).

[Ornithine-ammonia cycle (module M00978, partly present)]
1) Ammonia <=> L-Glutamine. ATP + L-Glutamate + Ammonia <=> ADP + Orthophosphate + L-Glutamine (R00253, EC 6.3.1.2). Catalysed by glutamine synthetase: glnA (OG1RF_11701).
2) L-Glutamine <=> Carbamoyl phosphate. 2 ATP + L-Glutamine + HCO3- + H2O <=> 2 ADP + Orthophosphate + L-Glutamate + Carbamoyl phosphate (R00575, EC 6.3.5.5). Catalysed by carbamoyl-phosphate synthase large subunit: carB (OG1RF_11427); carbamoyl-phosphate synthase small subunit: carA (OG1RF_11428).
3) Carbamoyl phosphate <=> L-Citrulline. Carbamoyl phosphate + L-Ornithine <=> Orthophosphate + L-Citrulline (R01398, EC 2.1.3.3). Catalysed by ornithine carbamoyltransferase: arcB (OG1RF_10100).
4) L-Citrulline <=> N-(L-Arginino)succinate. Reaction R01954. No gene is listed for this step.
5) N-(L-Arginino)succinate <=> L-Arginine. Reaction R01086. No gene is listed for this step.
6) L-Arginine <=> CO2 + Ammonia. Reaction R13308. No gene is listed for this step.

[Further reactions]
* (S)-3-Hydroxy-3-methylglutaryl-CoA <=> (R)-Mevalonate. (R)-Mevalonate + CoA + 2 NAD+ <=> (S)-3-Hydroxy-3-methylglutaryl-CoA + 2 NADH + 2 H+ (R02081, EC 1.1.1.88). Catalysed by hydroxymethylglutaryl-CoA reductase: atoB (OG1RF_11152).
* Pyruvate <=> (S)-2-Acetolactate. (S)-2-Acetolactate + CO2 <=> 2 Pyruvate (R00226, EC 2.2.1.6). Catalysed by acetolactate synthase I/II/III large subunit: alsS (OG1RF_10985).
* 3-Methyl-2-oxobutanoic acid <=> L-Valine. L-Valine + 2-Oxoglutarate <=> 3-Methyl-2-oxobutanoic acid + L-Glutamate (R01214, EC 2.6.1.42). Catalysed by branched-chain amino acid aminotransferase: ilvE (OG1RF_11504).
* 2-Oxobutanoate <=> (S)-2-Aceto-2-hydroxybutanoate. Pyruvate + 2-Oxobutanoate <=> (S)-2-Aceto-2-hydroxybutanoate + CO2 (R08648, EC 2.2.1.6). Catalysed by acetolactate synthase I/II/III large subunit: alsS.
* (S)-3-Methyl-2-oxopentanoic acid <=> L-Isoleucine. L-Isoleucine + 2-Oxoglutarate <=> (S)-3-Methyl-2-oxopentanoic acid + L-Glutamate (R02199, EC 2.6.1.42). Catalysed by branched-chain amino acid aminotransferase: ilvE.
* Coproporphyrinogen III <=> Protoporphyrinogen IX. Coproporphyrinogen III + 2 S-Adenosyl-L-methionine <=> Protoporphyrinogen IX + 2 CO2 + 2 L-Methionine + 2 5'-Deoxyadenosine (R06895, EC 1.3.98.3). Catalysed by oxygen-independent coproporphyrinogen III oxidase: hemN (OG1RF_11075).
* 2-Phosphoglycolate <=> Glycolate. 2-Phosphoglycolate + H2O <=> Glycolate + Orthophosphate (R01334, EC 3.1.3.18). Catalysed by phosphoglycolate phosphatase: OG1RF_11911, nt5e (OG1RF_12216).
* Hydrogen peroxide <=> Oxygen. 2 Hydrogen peroxide <=> Oxygen + 2 H2O (R00009, EC 1.11.1.6). Catalysed by catalase: katA (OG1RF_11314).
* Glycine <=> L-Serine. 5,10-Methylenetetrahydrofolate + Glycine + H2O <=> Tetrahydrofolate + L-Serine (R00945, EC 2.1.2.1). Catalysed by glycine hydroxymethyltransferase: glyA (OG1RF_11932).
* Glycine <=> Ammonia. Glycine + Tetrahydrofolate + NAD+ <=> 5,10-Methylenetetrahydrofolate + Ammonia + CO2 + NADH + H+ (R01221, EC 1.4.1.27). Catalysed by dihydrolipoyl dehydrogenase: lpd (OG1RF_11144), lpd2 (OG1RF_11373); glycine cleavage system H protein: gcvH (OG1RF_11919).
* 5-Amino-6-(5'-phospho-D-ribitylamino)uracil <=> 5-Amino-6-(1-D-ribitylamino)uracil. 5-Amino-6-(5'-phospho-D-ribitylamino)uracil + H2O <=> 5-Amino-6-(1-D-ribitylamino)uracil + Orthophosphate (R07280, EC 3.1.3.104). Catalysed by 5-amino-6-(5-phospho-D-ribitylamino)uracil phosphatase: OG1RF_10772.
* Riboflavin <=> FMN. ATP + Riboflavin <=> ADP + FMN (R00549, EC 2.7.1.26). Catalysed by riboflavin kinase / FMN adenylyltransferase: ribF (OG1RF_11065).
* FMN <=> FAD. ATP + FMN <=> Diphosphate + FAD (R00161, EC 2.7.7.2). Catalysed by riboflavin kinase / FMN adenylyltransferase: ribF.
* D-Fructose 6-phosphate <=> D-Mannose 6-phosphate. D-Mannose 6-phosphate <=> D-Fructose 6-phosphate (R00772, EC 5.3.1.8). Catalysed by mannose-6-phosphate isomerase: pmi (OG1RF_11968).
* D-Mannose 6-phosphate <=> D-Mannose 1-phosphate (R01818, EC 5.4.2.8). Catalysed by phosphomannomutase: algC (OG1RF_10414).
* 4-(Cytidine 5'-diphospho)-2-C-methyl-D-erythritol <=> 2-Phospho-4-(cytidine 5'-diphospho)-2-C-methyl-D-erythritol. 4-(Cytidine 5'-diphospho)-2-C-methyl-D-erythritol + ATP <=> 2-Phospho-4-(cytidine 5'-diphospho)-2-C-methyl-D-erythritol + ADP (R05634, EC 2.7.1.148). Catalysed by 4-diphosphocytidyl-2-C-methyl-D-erythritol kinase: ispE (OG1RF_10050).
* 2-Phospho-4-(cytidine 5'-diphospho)-2-C-methyl-D-erythritol <=> 2-C-Methyl-D-erythritol 2,4-cyclodiphosphate. 2-Phospho-4-(cytidine 5'-diphospho)-2-C-methyl-D-erythritol <=> 2-C-Methyl-D-erythritol 2,4-cyclodiphosphate + CMP (R05637, EC 4.6.1.12). Catalysed by 2-C-methyl-D-erythritol 2,4-cyclodiphosphate synthase: ispF (OG1RF_10041).
* Anthraniloyl-CoA <=> 2-Methylquinolin-4-ol. Anthraniloyl-CoA + 2 Malonyl-CoA <=> 2-Methylquinolin-4-ol + 3 CO2 + 3 CoA (R12049, EC 2.3.1.-). Catalysed by acyl carrier protein: acpP (OG1RF_12187), acpP2 (OG1RF_12371).
* L-Methionine <=> S-Adenosyl-L-methionine. Orthophosphate + Diphosphate + S-Adenosyl-L-methionine <=> ATP + L-Methionine + H2O (R00177, EC 2.5.1.6). Catalysed by S-adenosylmethionine synthetase: metK (OG1RF_10517).
* 2-Dehydropantoate <=> (R)-Pantoate. (R)-Pantoate + NADP+ <=> 2-Dehydropantoate + NADPH + H+ (R02472, EC 1.1.1.169). Catalysed by 2-dehydropantoate 2-reductase: panE (OG1RF_11367), panE2 (OG1RF_11876).
* Prephenate <=> Phenylpyruvate. Prephenate <=> Phenylpyruvate + H2O + CO2 (R01373, EC 4.2.1.51). Catalysed by prephenate dehydratase: pheA (OG1RF_11287).
* L-Arogenate <=> L-Phenylalanine. L-Arogenate <=> L-Phenylalanine + H2O + CO2 (R00691, EC 4.2.1.51). Catalysed by prephenate dehydratase: pheA.
* trans,trans-Farnesyl diphosphate <=> di-trans,poly-cis-Undecaprenyl diphosphate. trans,trans-Farnesyl diphosphate + 8 Isopentenyl diphosphate <=> di-trans,poly-cis-Undecaprenyl diphosphate + 8 Diphosphate (R06447, EC 2.5.1.31). Catalysed by undecaprenyl diphosphate synthase: uppS (OG1RF_11915).
* Acyl-carrier protein + Malonyl-CoA <=> Malonyl-[acyl-carrier protein]. Malonyl-CoA + Acyl-carrier protein <=> CoA + Malonyl-[acyl-carrier protein] (R01626, EC 2.3.1.39). Catalysed by [acyl-carrier-protein] S-malonyltransferase: fabD (OG1RF_12185).
* Acetyl-CoA <=> Malonyl-CoA. ATP + Acetyl-CoA + HCO3- <=> ADP + Orthophosphate + Malonyl-CoA (R00742, EC 6.4.1.2). Catalysed by acetyl-CoA carboxylase, biotin carboxylase subunit: accC (OG1RF_12180); acetyl-CoA carboxylase carboxyl transferase subunit alpha: accA (OG1RF_12178); acetyl-CoA carboxylase carboxyl transferase subunit beta: accD (OG1RF_12179); acetyl-CoA carboxylase biotin carboxyl carrier protein: accB (OG1RF_12182).
* Acetaldehyde <=> Acetate. Acetaldehyde + NAD+ + H2O <=> Acetate + NADH + H+ (R00710, EC 1.2.1.3). Catalysed by aldehyde dehydrogenase (NAD+): aldA (OG1RF_10198).
* cis-beta-D-Glucosyl-2-hydroxycinnamate <=> cis-2-Hydroxycinnamate. cis-beta-D-Glucosyl-2-hydroxycinnamate + H2O <=> cis-2-Hydroxycinnamate + D-Glucose (R04998, EC 3.2.1.21). Catalysed by beta-glucosidase: bglX (OG1RF_11009).
* Malonyl-CoA <=> Dodecanoyl-[acyl-carrier protein]. Malonyl-CoA + Acetyl-CoA <=> Dodecanoyl-[acyl-carrier protein] (R11671). Catalysed by 3-oxoacyl-[acyl-carrier protein] reductase: fabG2 (OG1RF_11485), fabG3 (OG1RF_12184); enoyl-[acyl-carrier protein] reductase I: fabI (OG1RF_10225); [acyl-carrier-protein] S-malonyltransferase: fabD.
* Phosphoenolpyruvate + Glycerone <=> Pyruvate + Glycerone phosphate (R01012, EC 2.7.1.121). Catalysed by phosphoenolpyruvate---glycerone phosphotransferase subunit DhaK: dhaK (OG1RF_11148).
* Pyruvate <=> Phosphoenolpyruvate. ATP + Pyruvate <=> ADP + Phosphoenolpyruvate (R00200, EC 2.7.1.40). Catalysed by pyruvate kinase: pyk (OG1RF_10779).
* Pyruvate <=> Acetyl-CoA. Pyruvate + CoA + NAD+ <=> Acetyl-CoA + CO2 + NADH + H+ (R00209, EC 1.2.1.104). Catalysed by pyruvate dehydrogenase E1 component subunit alpha: pdhA (OG1RF_11141); pyruvate dehydrogenase E1 component subunit beta: pdhB (OG1RF_11142); dihydrolipoyl dehydrogenase: lpd, lpd2; pyruvate dehydrogenase E2 component (dihydrolipoyllysine-residue acetyltransferase): aceF (OG1RF_11143).
* Pyruvate <=> Acetyl-CoA. 2 Reduced ferredoxin + Acetyl-CoA + CO2 + 2 H+ <=> 2 Oxidized ferredoxin + Pyruvate + CoA (R01196, EC 1.2.7.1). Catalysed by pyruvate-ferredoxin/flavodoxin oxidoreductase: nifJ (OG1RF_11699), nifJ2 (OG1RF_11940).
* Dimethylallyl diphosphate <=> tRNA containing 6-isopentenyladenosine. Dimethylallyl diphosphate + tRNA adenine <=> Diphosphate + tRNA containing 6-isopentenyladenosine (R01122, EC 2.5.1.75). Catalysed by tRNA dimethylallyltransferase: miaA (OG1RF_11704).
* (S)-2-Acetolactate <=> (R)-Acetoin. (S)-2-Acetolactate <=> (R)-Acetoin + CO2 (R02948, EC 4.1.1.5). Catalysed by acetolactate decarboxylase: budA (OG1RF_10986).
* L-Valine <=> 3-Methyl-2-oxobutanoic acid. L-Valine + Pyruvate <=> 3-Methyl-2-oxobutanoic acid + L-Alanine (R01215, EC 2.6.1.66). Catalysed by alanine-synthesizing transaminase: aspC (OG1RF_11085).
* 2-Oxoglutarate <=> Succinyl-CoA. 2-Oxoglutarate + CoA + NAD+ <=> Succinyl-CoA + CO2 + NADH + H+ (R08549, EC 1.2.1.105). Catalysed by dihydrolipoyl dehydrogenase: lpd, lpd2.
* L-Glutamate <=> 2-Oxoglutarate. 2 L-Glutamate + NADP+ <=> L-Glutamine + 2-Oxoglutarate + NADPH + H+ (R00114, EC 1.4.1.13). Catalysed by glutamate synthase (NADPH) small chain: gltA (OG1RF_11941).
* L-Glutamate <=> L-Glutamyl 5-phosphate. ATP + L-Glutamate <=> ADP + L-Glutamyl 5-phosphate (R00239, EC 2.7.2.11). Catalysed by glutamate 5-kinase: proB (OG1RF_10037).
* 3-Phospho-D-glycerate <=> 3-Phospho-D-glyceroyl phosphate. ATP + 3-Phospho-D-glycerate <=> ADP + 3-Phospho-D-glyceroyl phosphate (R01512, EC 2.7.2.3). Catalysed by phosphoglycerate kinase: pgk (OG1RF_11625).
* L-Serine <=> Pyruvate. L-Serine <=> Pyruvate + Ammonia (R00220, EC 4.3.1.17). Catalysed by L-serine dehydratase: sdaB (OG1RF_10093), sdaA (OG1RF_10094), sdaAB (OG1RF_12085), sdaAA (OG1RF_12086).
* L-Cystathionine <=> L-Homocysteine. L-Cystathionine + H2O <=> L-Homocysteine + Ammonia + Pyruvate (R01286, EC 4.4.1.13). Catalysed by cysteine-S-conjugate beta-lyase: metC (OG1RF_10233); cysteine-S-conjugate beta-lyase: malY (OG1RF_10027), OG1RF_12197.
* 2-Oxo-5-methylthiopentanoic acid <=> Homomethionine. 2-Oxo-5-methylthiopentanoic acid + L-Amino acid <=> Homomethionine + 2-Oxo acid (R08622, EC 2.6.1.-). Catalysed by branched-chain amino acid aminotransferase: ilvE.
